One subsystem of SRR22360824_bin.17 (ParkinsonLab/Chicken_microbiome), a genome-scale metabolic model of an organism or community that the file does not name: 5 reactions and 2 genes.

- NADP + 5-10-Methylenetetrahydrofolate ⇌ NADPH + 5-10-Methenyltetrahydrofolate in the cytosol. 5,10-methylenetetrahydrofolate:NADP+ oxidoreductase (EC 1.5.1.5), encoded by k141_97781_4947_5777.
- H2O + 5-10-Methenyltetrahydrofolate ⇌ H+ + 10-Formyltetrahydrofolate in the cytosol. 5,10-Methenyltetrahydrofolate 5-hydrolase(decyclizing) (EC 3.5.4.9), encoded by k141_97781_4947_5777.
- ATP + Formate + Tetrahydrofolate → Phosphate + ADP + 10-Formyltetrahydrofolate in the cytosol. Formate:tetrahydrofolate ligase (ADP-forming) (EC 6.3.4.3), encoded by k141_16653_30908_32563.
- H2O + Glycine + 5-10-Methylenetetrahydrofolate ⇌ Tetrahydrofolate + L-Serine in the cytosol. 5,10-Methylenetetrahydrofolate:glycine hydroxymethyltransferase (EC 2.1.2.1), no gene assigned.
- L-Serine + H4MPT → H2O + Glycine + 5,10-Methylenetetrahydromethanopterin in the cytosol. 5,10-methylenetetrahydromethanopterin:glycine hydroxymethyltransferase (EC 2.1.2.1), no gene assigned. Closed in the default model.

Genes: k141_16653_30908_32563, k141_97781_4947_5777

Subsystem: folate transformations I